Selenocompound metabolism - Streptomyces sp. YIM 121038
KEGG pathway styi00450
Organism: Streptomyces sp. YIM 121038 (Prokaryotes > Bacteria > Actinomycetota > Streptomyces)
The steps and any description are KEGG's general ones. This genome's genes are matched to them by orthology.
Class: Metabolism > Metabolism of other amino acids

Reactions
* L-Selenocysteine => L-Alanine + Hydrogen selenide. L-Selenocysteine + Reduced acceptor <=> Hydrogen selenide + L-Alanine + Acceptor (R03599, EC 4.4.1.16). Catalysed by cysteine desulfurase / selenocysteine lyase: csd (C9F11_10750), sufS2 (C9F11_33690).
* Selenate => Adenylyl selenate. ATP + Selenate <=> Diphosphate + Adenylyl selenate (R04929, EC 2.7.7.4). Catalysed by sulfate adenylyltransferase subunit 1: cysNC (C9F11_31080); sulfate adenylyltransferase subunit 2: cysD (C9F11_31085).
* Se-Methyl-L-selenocysteine => Methaneselenol. Se-Methyl-L-selenocysteine + H2O <=> Pyruvate + Ammonia + Methaneselenol (R09366, EC 4.4.1.1). Catalysed by cystathionine gamma-lyase: metC (C9F11_20580).
* L-Selenocysteine => L-Selenocystathionine. O-Phosphorylhomoserine + L-Selenocysteine <=> L-Selenocystathionine + Orthophosphate (R04944, EC 2.5.1.48). Catalysed by cystathionine gamma-synthase: metB (C9F11_25910).
* L-Selenocystathionine => Selenohomocysteine. L-Selenocystathionine + H2O <=> Selenohomocysteine + Ammonia + Pyruvate (R04941, EC 4.4.1.13). Catalysed by cysteine-S-conjugate beta-lyase: patB (C9F11_22330).
* Selenohomocysteine => L-Selenomethionine. Selenohomocysteine + 5-Methyltetrahydropteroyltri-L-glutamate <=> L-Selenomethionine + Tetrahydropteroyltri-L-glutamate (R09365, EC 2.1.1.13, 2.1.1.14). Catalysed by 5-methyltetrahydrofolate--homocysteine methyltransferase: metH (C9F11_08660); 5-methyltetrahydropteroyltriglutamate--homocysteine methyltransferase: metE (C9F11_36795).
* L-Selenomethionine => Methaneselenol. L-Selenomethionine + H2O <=> Methaneselenol + Ammonia + 2-Oxobutanoate (R04770, EC 4.4.1.1). Catalysed by cystathionine gamma-lyase: metC.
* L-Selenomethionine => Selenomethionyl-tRNA(Met). ATP + L-Selenomethionine + tRNA(Met) <=> AMP + Diphosphate + Selenomethionyl-tRNA(Met) (R04773, EC 6.1.1.10). Catalysed by methionyl-tRNA synthetase: metG1 (C9F11_21815), metG2 (C9F11_40595).
* L-Selenocysteine => L-Selenocystathionine. O-Succinyl-L-homoserine + L-Selenocysteine <=> L-Selenocystathionine + Succinate (R04946, EC 2.5.1.48). Catalysed by cystathionine gamma-synthase: metB.
* Selenite => Hydrogen selenide. Hydrogen selenide + 3 NADP+ + 3 H2O <=> Selenite + 3 NADPH + 5 H+ (R03596, EC 1.8.1.9). Catalysed by thioredoxin reductase (NADPH): trxB2 (C9F11_20760).
* Methylselenic acid => Methaneselenol. 2 NADPH + 2 H+ + Methylselenic acid <=> 2 NADP+ + 2 H2O + Methaneselenol (R09372, EC 1.8.1.9). Catalysed by thioredoxin reductase (NADPH): trxB2.
